Inositol phosphate metabolism in Arabidopsis thaliana
Subsystem of AraGEM2010_copy (LucianaMartins26/DielModels), a genome-scale metabolic model of Arabidopsis thaliana. It holds 20 reactions and 20 genes.
The model file names no subsystems; reactions are grouped by the subsystem or pathway that their identifiers have in BiGG, VMH, KEGG or MetaCyc, so a group may be only a fragment of its pathway.

1. inositol-1(or 4)-monophosphatase, putative / inositol monophosphatase, putative / IMPase, putative (R01185_c_Day)
   H2O_c + Inositol 1-phosphate ⇌ Orthophosphate_c + myo-Inositol  (c_Day)
   Genes: VTC4

2. CDP-diacylglycerol--inositol 3-phosphatidyltransferase / phosphatidylinositol synthase (PIS1) (R01802_c_Day)
   CDP-diacylglycerol + myo-Inositol → 1-Phosphatidyl-D-myo-inositol + CMP  (c_Day)
   Genes: PIS1 or PIS2

3. phosphatidylinositol 3-kinase (PI3K) (R03362_c_Day)
   1-Phosphatidyl-D-myo-inositol + ATP_c → 1-Phosphatidyl-1D-myo-inositol 3-phosphate + ADP_c  (c_Day)
   Genes: VPS34

4. ATPI4K ALPHA (Arabidopsis thaliana phosphatidylinositol 4-kinase alpha); inositol or phosphatidylinositol kinase (R03361_c_Day)
   1-Phosphatidyl-D-myo-inositol + ATP_c → 1-Phosphatidyl-1D-myo-inositol 4-phosphate + ADP_c  (c_Day)
   Genes: ATPI4K ALPHA

5. phosphatidylinositol-4-phosphate 5-kinase family protein (R03469_c_Day)
   1-Phosphatidyl-1D-myo-inositol 4-phosphate + ATP_c → 1-Phosphatidyl-D-myo-inositol 4,5-bisphosphate + ADP_c  (c_Day)
   Genes: AT1G10900 or PIP5K1 or AT1G60890 or FAB1C or PIP5K2 or PIP5K3 or PIP5K5 or PIP5K6 or PIP5K9 or FAB1B or PIP5K4 or FAB1A

6. 3(2),5-bisphosphate nucleotidase (R03393_c_Day)
   1D-myo-Inositol 1,4-bisphosphate + H2O_c → Orthophosphate_c + myo-Inositol 4-phosphate  (c_Day)
   Genes: SAL1

7. inositol-1(or 4)-monophosphatase, putative / inositol monophosphatase, putative / IMPase, putative (R01186_c_Day)
   H2O_c + myo-Inositol 4-phosphate → Orthophosphate_c + myo-Inositol  (c_Day)
   Genes: VTC4

8. 3(2),5-bisphosphate nucleotidase (R03427_c_Day)
   1D-myo-Inositol 1,3,4-trisphosphate + H2O_c → D-myo-Inositol 3,4-bisphosphate + Orthophosphate_c  (c_Day)
   Genes: SAL1

9. expressed protein (R04513_c_Day)
   H2O_c + Phosphatidylinositol-3,4,5-trisphosphate → 1-Phosphatidyl-D-myo-inositol 4,5-bisphosphate + Orthophosphate_c  (c_Day)
   Genes: PEN2 or PEN3

10. protein kinase (ADK1) (R05202_c_Day)
   1D-myo-Inositol 1,3,4,5,6-pentakisphosphate + ATP_c → ADP_c + myo-Inositol hexakisphosphate  (c_Day)

11. inositol-1(or 4)-monophosphatase, putative / inositol monophosphatase, putative / IMPase, putative (R01185_c_Night)
   H2O_c + Inositol 1-phosphate ⇌ Orthophosphate_c + myo-Inositol  (c_Night)
   Genes: VTC4

12. CDP-diacylglycerol--inositol 3-phosphatidyltransferase / phosphatidylinositol synthase (PIS1) (R01802_c_Night)
   CDP-diacylglycerol + myo-Inositol → 1-Phosphatidyl-D-myo-inositol + CMP  (c_Night)
   Genes: PIS1 or PIS2

13. phosphatidylinositol 3-kinase (PI3K) (R03362_c_Night)
   1-Phosphatidyl-D-myo-inositol + ATP_c → 1-Phosphatidyl-1D-myo-inositol 3-phosphate + ADP_c  (c_Night)
   Genes: VPS34

14. ATPI4K ALPHA (Arabidopsis thaliana phosphatidylinositol 4-kinase alpha); inositol or phosphatidylinositol kinase (R03361_c_Night)
   1-Phosphatidyl-D-myo-inositol + ATP_c → 1-Phosphatidyl-1D-myo-inositol 4-phosphate + ADP_c  (c_Night)
   Genes: ATPI4K ALPHA

15. phosphatidylinositol-4-phosphate 5-kinase family protein (R03469_c_Night)
   1-Phosphatidyl-1D-myo-inositol 4-phosphate + ATP_c → 1-Phosphatidyl-D-myo-inositol 4,5-bisphosphate + ADP_c  (c_Night)
   Genes: AT1G10900 or PIP5K1 or AT1G60890 or FAB1C or PIP5K2 or PIP5K3 or PIP5K5 or PIP5K6 or PIP5K9 or FAB1B or PIP5K4 or FAB1A

16. 3(2),5-bisphosphate nucleotidase (R03393_c_Night)
   1D-myo-Inositol 1,4-bisphosphate + H2O_c → Orthophosphate_c + myo-Inositol 4-phosphate  (c_Night)
   Genes: SAL1

17. inositol-1(or 4)-monophosphatase, putative / inositol monophosphatase, putative / IMPase, putative (R01186_c_Night)
   H2O_c + myo-Inositol 4-phosphate → Orthophosphate_c + myo-Inositol  (c_Night)
   Genes: VTC4

18. 3(2),5-bisphosphate nucleotidase (R03427_c_Night)
   1D-myo-Inositol 1,3,4-trisphosphate + H2O_c → D-myo-Inositol 3,4-bisphosphate + Orthophosphate_c  (c_Night)
   Genes: SAL1

19. expressed protein (R04513_c_Night)
   H2O_c + Phosphatidylinositol-3,4,5-trisphosphate → 1-Phosphatidyl-D-myo-inositol 4,5-bisphosphate + Orthophosphate_c  (c_Night)
   Genes: PEN2 or PEN3

20. protein kinase (ADK1) (R05202_c_Night)
   1D-myo-Inositol 1,3,4,5,6-pentakisphosphate + ATP_c → ADP_c + myo-Inositol hexakisphosphate  (c_Night)